Cardiolipin Biosynthesis CL(22:5(4Z,7Z,10Z,13Z,16Z)/22:6(4Z,7Z,10Z,13Z,16Z,19Z)/18:1(9Z)/22:6(4Z,7Z,10Z,13Z,16Z,19Z)) (SMP0287593)

Organism: Homo sapiens
Category: Metabolite Pathway / Metabolic

Summary:
Cardiolipin (CL) is an important component of the inner mitochondrial membrane where it constitutes about 20% of the total lipid composition. It is essential for the optimal function of numerous enzymes that are involved in mitochondrial energy metabolism (Wikipedia). Cardiolipin biosynthesis occurs mainly in the mitochondria, but there also exists an alternative synthesis route for CDP-diacylglycerol that takes place in the endoplasmic reticulum. This second route may supplement this pathway. All membrane-localized enzymes are coloured dark green in the image. First, dihydroxyacetone phosphate (or glycerone phosphate) from glycolysis is used by the cytosolic enzyme glycerol-3-phosphate dehydrogenase [NAD(+)] to synthesize sn-glycerol 3-phosphate. Second, the mitochondrial outer membrane enzyme glycerol-3-phosphate acyltransferase esterifies an acyl-group to the sn-1 position of sn-glycerol 3-phosphate to form 1-acyl-sn-glycerol 3-phosphate (lysophosphatidic acid or LPA). Third, the enzyme 1-acyl-sn-glycerol-3-phosphate acyltransferase converts LPA into phosphatidic acid (PA or 1,2-diacyl-sn-glycerol 3-phosphate) by esterifying an acyl-group to the sn-2 position of the glycerol backbone. PA is then transferred to the inner mitochondrial membrane to continue cardiolipin synthesis. Fourth, magnesium-dependent phosphatidate cytidylyltransferase catalyzes the conversion of PA into CDP-diacylglycerol. Fifth, CDP-diacylglycerol--glycerol-3-phosphate 3-phosphatidyltransferase synthesizes phosphatidylglycerophosphate (PGP). Sixth, phosphatidylglycerophosphatase and protein-tyrosine phosphatase dephosphorylates PGP to form phosphatidylglycerol (PG). Last, cardiolipin synthase catalyzes the synthesis of cardiolipin by transferring a phosphatidyl group from a second CDP-diacylglycerol to PG. It requires a divalent metal cation cofactor.

Reactions among these elements:
1. Dihydroxyacetone phosphate + NADH => Glycerol 3-phosphate + NAD; catalysed by Glycerol-3-phosphate dehydrogenase [NAD(+)], cytoplasmic (GPD1)
2. Osbondoyl-CoA + Glycerol 3-phosphate => Coenzyme A + LysoPA(22:5(4Z,7Z,10Z,13Z,16Z)/0:0); catalysed by Glycerol-3-phosphate acyltransferase (GPAM)
3. LysoPA(22:5(4Z,7Z,10Z,13Z,16Z)/0:0) + Docosahexaenoyl-CoA => PA(22:5(4Z,7Z,10Z,13Z,16Z)/22:6(4Z,7Z,10Z,13Z,16Z,19Z)) + Coenzyme A; catalysed by 1-Acyl-sn-glycerol-3-phosphate acyltransferase epsilon (AGPAT5)
4. Cytidine triphosphate + PA(22:5(4Z,7Z,10Z,13Z,16Z)/22:6(4Z,7Z,10Z,13Z,16Z,19Z)) => Pyrophosphate + CDP-DG(22:5(4Z,7Z,10Z,13Z,16Z)/22:6(4Z,7Z,10Z,13Z,16Z,19Z)); catalysed by Phosphatidate cytidylyltransferase 2 (CDS2)
5. CDP-DG(22:5(4Z,7Z,10Z,13Z,16Z)/22:6(4Z,7Z,10Z,13Z,16Z,19Z)) + Glycerol 3-phosphate => PGP(22:5(4Z,7Z,10Z,13Z,16Z)/22:6(4Z,7Z,10Z,13Z,16Z,19Z)) + Cytidine monophosphate; catalysed by CDP-diacylglycerol--glycerol-3-phosphate 3-phosphatidyltransferase, mitochondrial (PGS1)

Proteins:
Glycerol-3-phosphate dehydrogenase [NAD(+)], cytoplasmic (GPD1, P21695); 1-Acyl-sn-glycerol-3-phosphate acyltransferase epsilon (AGPAT5, Q9NUQ2); Phosphatidate cytidylyltransferase 2 (CDS2, O95674); CDP-diacylglycerol--glycerol-3-phosphate 3-phosphatidyltransferase, mitochondrial (PGS1, Q32NB8); Phosphatidylglycerophosphatase and protein-tyrosine phosphatase 1 (PTPMT1, Q8WUK0); Cardiolipin synthase (CRLS1, Q9UJA2); Glycerol-3-phosphate acyltransferase

Genes in the diagram:
GPAM

Metabolites:
CDP-DG(18:1(9Z)/22:6(4Z,7Z,10Z,13Z,16Z,19Z)); CDP-DG(22:5(4Z,7Z,10Z,13Z,16Z)/22:6(4Z,7Z,10Z,13Z,16Z,19Z)); Coenzyme A; Cytidine monophosphate; Cytidine triphosphate; Dihydroxyacetone phosphate; Docosahexaenoyl-CoA; Glycerol 3-phosphate; Hydrogen Ion; LysoPA(22:5(4Z,7Z,10Z,13Z,16Z)/0:0); NAD; NADH; Osbondoyl-CoA; PA(22:5(4Z,7Z,10Z,13Z,16Z)/22:6(4Z,7Z,10Z,13Z,16Z,19Z)); PG(16:0/16:0); PGP(22:5(4Z,7Z,10Z,13Z,16Z)/22:6(4Z,7Z,10Z,13Z,16Z,19Z)); Phosphate; Pyrophosphate; Water

References:
PMID 16678169, PMID 21173190, PMID 22409430, PMID 18238778, PMID 16460752, PMID 24549054, PMID 7772607, PMID 14702039, PMID 17974005